Model Exported from COBRA Toolbox (emilpaulitz/PCM): Nitrogen metabolism
Organism: an organism or community that the file does not name
8 reactions and 8 genes.

1. ATP:carbamate phosphotransferase, EC 6.3.5.5
   Adenosine 5-triphosphate + Carbamate <-> Adenosine 5-diphosphate + H+, proton + Carbamoyl phosphate  (chloroplast)
   Genes: ATTsu_0_1G36680 or ATTsu_0_3G36750
   Rhea 30755, 30756; KEGG R01395; MetaNetX MNXR106966

2. L-glutamate:ferredoxin oxidoreductase (transaminating), EC 1.4.7.1
   alpha-Ketoglutarate, 2-Oxoglutarate + Glutamine + 2 H+, proton + 2 Reduced ferredoxin -> 2 Glutamate + 2 Oxidized ferredoxin  (chloroplast)
   Genes: ATTsu_0_2G40330 or ATTsu_0_5G13070 or ATTsu_0_5G52420
   KEGG R00021; MetaNetX MNXR100245

3. L-glutamate:NADP+ oxidoreductase (deaminating), EC 1.4.1.13, 1.4.1.3, 1.4.1.4
   H2O, water + Nicotinamide adenine dinucleotide phosphate + Glutamate <-> Nicotinamide adenine dinucleotide phosphate - reduced + Ammonia + alpha-Ketoglutarate, 2-Oxoglutarate + H+, proton  (chloroplast)
   Rhea 11612, 11613; KEGG R00248; MetaNetX MNXR100086
   Note: Imported from aragem model, gpr from Uniprot

4. L-glutamate:NAD+ oxidoreductase (transaminating), EC 1.4.1.14
   Nicotinamide adenine dinucleotide - reduced + alpha-Ketoglutarate, 2-Oxoglutarate + Glutamine + H+, proton -> Nicotinamide adenine dinucleotide + 2 Glutamate  (chloroplast)
   Genes: ATTsu_0_5G52420
   Rhea 13753, 13754; KEGG R00093; MetaNetX MNXR100289

5. L-glutamate:NAD+ oxidoreductase (deaminating), EC 1.4.1.14, 1.4.1.2, 1.4.1.3
   H2O, water + Nicotinamide adenine dinucleotide + Glutamate <-> Nicotinamide adenine dinucleotide - reduced + Ammonia + alpha-Ketoglutarate, 2-Oxoglutarate + H+, proton  (chloroplast)
   Genes: At5g53460
   Rhea 15133, 15134; KEGG R00243; MetaNetX MNXR144972
   Note: Imported from aragem model, gpr from Uniprot

6. L-glutamate:NADP+ oxidoreductase (transaminating), EC 1.4.1.13
   Nicotinamide adenine dinucleotide phosphate - reduced + alpha-Ketoglutarate, 2-Oxoglutarate + Glutamine + H+, proton -> Nicotinamide adenine dinucleotide phosphate + 2 Glutamate  (chloroplast)
   Genes: ATTsu_0_5G52420
   Rhea 15501, 15502; KEGG R00114; MetaNetX MNXR100291

7. carbonate hydro-lyase (carbon-dioxide-forming), EC 4.2.1.1
   H+, proton + Bicarbonate <-> H2O, water + CO2, carbon dioxide  (chloroplast)
   Genes: ATTsu_0_3G10570
   Rhea 10748, 10749; KEGG R10092; MetaNetX MNXR100482

8. carbon-dioxide:ammonia ligase (ADP-forming,carbamate-phosphorylating), EC 6.3.4.16
   H2O, water + 2 Adenosine 5-triphosphate + CO2, carbon dioxide + Ammonia -> 2 Adenosine 5-diphosphate + Orthophosphate + 3 H+, proton + Carbamoyl phosphate  (chloroplast)
   Genes: At1g29900
   KEGG R00149; MetaNetX MNXR96884
   Note: Imported from aragem model, gpr from Uniprot

Genes: ATTsu_0_2G40330, ATTsu_0_5G13070, ATTsu_0_5G52420, ATTsu_0_1G36680, ATTsu_0_3G36750, ATTsu_0_3G10570, At1g29900, At5g53460